Phosphatidylethanolamine Biosynthesis PE(20:3(5Z,8Z,11Z)/18:3(9Z,12Z,15Z)) (PW152319)

Organism: Bos taurus
Category: Metabolic
Propagated by homology from PW016372

Reactions among these elements
1. Ethanolamine + Adenosine triphosphate => O-Phosphoethanolamine + Adenosine diphosphate + Hydrogen Ion; catalyst: Choline/ethanolamine kinase
2. Cytidine triphosphate + O-Phosphoethanolamine => Pyrophosphate + CDP-ethanolamine; catalyst: Ethanolamine-phosphate cytidylyltransferase (PCYT2)
3. CDP-ethanolamine + DG(20:3(5Z,8Z,11Z)/18:3(9Z,12Z,15Z)/0:0) => Cytidine monophosphate + PE(20:3(5Z,8Z,11Z)/18:3(9Z,12Z,15Z)); catalyst: Choline/ethanolaminephosphotransferase
4. PC(20:3(5Z,8Z,11Z)/18:3(9Z,12Z,15Z)) + L-Serine => Choline + PS(20:3(5Z,8Z,11Z)/18:3(9Z,12Z,15Z)); catalyst: Phosphatidylserine synthase
5. PS(20:3(5Z,8Z,11Z)/18:3(9Z,12Z,15Z)) => PE(20:3(5Z,8Z,11Z)/18:3(9Z,12Z,15Z)) + Carbon dioxide; catalyst: Phosphatidylserine decarboxylase

Proteins
Ethanolamine-phosphate cytidylyltransferase (PCYT2, Q5EA75)

Metabolites
Adenosine diphosphate; Adenosine triphosphate; Carbon dioxide; CDP-ethanolamine; Choline; Cytidine monophosphate; Cytidine triphosphate; DG(20:3(5Z,8Z,11Z)/18:3(9Z,12Z,15Z)/0:0); Ethanolamine; Hydrogen Ion; L-Serine; O-Phosphoethanolamine; PC(20:3(5Z,8Z,11Z)/18:3(9Z,12Z,15Z)); PE(20:3(5Z,8Z,11Z)/18:3(9Z,12Z,15Z)); Phosphatidylcholine; PS(20:3(5Z,8Z,11Z)/18:3(9Z,12Z,15Z)); Pyrophosphate

Summary
Phosphatidylethanolamines (PE) are a class of phospholipids that incorporate a phosphoric acid headgroup into a diacylglycerol backbone. They are the second most abundant phospholipid in eukaryotic cell membranes, and contrary to phosphatidylcholine, it is concentrated with phosphatidylserine in the cell membrane's inner leaflet. In Homo sapiens, there exist two phosphatidylethanolamine biosynthesis pathways. In the visualization, all enzymes that are dark green in colour are membrane-localized. The first pathway synthesizes phosphatidylethanolamine from ethanolamine via the Kennedy pathway. First, the cytosol-localized enzyme choline/ethanolamine kinase catalyzes the conversion of choline into phosphocholine. Second, choline-phosphate cytidylyltransferase, localized to the endoplasmic reticulum membrane, catalyzes the conversion of phosphocholine to CDP-choline. Last, choline/ethanolaminephosphotransferase catalyzes phosphatidylcholine biosynthesis from CDP-choline. It requires either magnesium or manganese ions as cofactors. Phosphatidylethanolamine is also synthesized from phosphatidylserine at the mitochondrial inner membrane by phosphatidylserine decarboxylase. Phosphatidylserine, itself, is synthesized using a base-exchange reaction with phosphatidylcholine. This reaction is catalyzed by phosphatidylserine synthase which is located in the endoplasmic reticulum membrane.